Organism: Escherichia coli O157:H7
Category: Metabolite Pathway / Metabolic
Propagated by homology from SMP0641464

Summary
Phospholipids are membrane components in E. coli. The major phospholipids of E. coli are phosphatidylethanolamine, phosphatidylglycerol, and cardiolipin. All phospholipids contain sn-glycerol-3-phosphate esterified with fatty acids at the sn-1 and sn-2 positions. The reaction starts from a glycerone phosphate (dihydroxyacetone phosphate) produced in glycolysis. The glycerone phosphate is transformed into an sn-glycerol 3-phosphate (glycerol 3 phosphate) by NADPH-driven glycerol-3-phosphate dehydrogenase. sn-Glycerol 3-phosphate is transformed to a 1-acyl-sn-glycerol 3-phosphate (lysophosphatidic acid). This can be achieved by an sn-glycerol-3-phosphate acyltransferase that interacts either with a long-chain acyl-CoA or with an acyl-[acp]. The 1-acyl-sn-glycerol 3-phosphate is transformed into a 1,2-diacyl-sn-glycerol 3-phosphate (phosphatidic acid) through a 1-acylglycerol-3-phosphate O-acyltransferase. This compound is then converted into a CPD-diacylglycerol through a CTP phosphatidate cytididyltransferase. CPD-diacylglycerol can be transformed either into an L-1-phosphatidylserine or an L-1-phosphatidylglycerol-phosphate through a phosphatidylserine synthase or a phosphatidylglycerophosphate synthase, respectively. The L-1-phosphatidylserine transforms into L-1-phosphatidylethanolamine through a phosphatidylserine decarboxylase. On the other hand, L-1-phosphatidylglycerol-phosphate gets transformed into an L-1-phosphatidyl-glycerol through a phosphatidylglycerophosphatase. These 2 products combine to produce a cardiolipin and an ethanolamine. The L-1 phosphatidyl-glycerol can also interact with cardiolipin synthase resulting in a glycerol and a cardiolipin.

References
PMID 8041620, PMID 9278503, PMID 16738553, PMID 10074094, PMID 6251087, PMID 6997313, PMID 1557036, PMID 2995358, PMID 2002065, PMID 9205837, PMID 3042771, PMID 7610040, PMID 2846511, PMID 8940025, PMID 9097039, PMID 2846510, PMID 8905232

Pathway: Cardiolipin Biosynthesis CL(16:1(9Z)/16:0/16:1(9Z)/14:0) (SMP0676275)